A KEGG organism pathway
Organism: Bacillus sp. B25(2016b) (Prokaryotes > Bacteria > Bacilli > Bacillus)
The steps and any description are KEGG's general ones. This genome's genes are matched to them by orthology.
Only part of this genome's gene assignments is listed here.

## Reaction sequence 1 (genes listed for only part of it)
1. D-Fructose 6-phosphate => D-Glucosamine 6-phosphate. Reaction R00768.
2. D-Glucosamine 6-phosphate <=> alpha-D-Glucosamine 1-phosphate. Reaction R02060.
3. alpha-D-Glucosamine 1-phosphate => N-Acetyl-alpha-D-glucosamine 1-phosphate. Acetyl-CoA + alpha-D-Glucosamine 1-phosphate <=> CoA + N-Acetyl-alpha-D-glucosamine 1-phosphate (R05332, EC 2.3.1.157). Catalysed by bifunctional UDP-N-acetylglucosamine pyrophosphorylase / glucosamine-1-phosphate N-acetyltransferase: BAQ53_00210.
4. N-Acetyl-alpha-D-glucosamine 1-phosphate => UDP-N-acetyl-alpha-D-glucosamine. UTP + N-Acetyl-alpha-D-glucosamine 1-phosphate <=> Diphosphate + UDP-N-acetyl-alpha-D-glucosamine (R00416, EC 2.7.7.23). Catalysed by bifunctional UDP-N-acetylglucosamine pyrophosphorylase / glucosamine-1-phosphate N-acetyltransferase: BAQ53_00210.

## Further reactions
* D-Glucose 1-phosphate <=> UDP-glucose. UTP + D-Glucose 1-phosphate <=> Diphosphate + UDP-glucose (R00289, EC 2.7.7.9). Catalysed by UTP--glucose-1-phosphate uridylyltransferase: BAQ53_24735.
* N-Acetyl-D-glucosamine 6-phosphate => D-Glucosamine 6-phosphate. N-Acetyl-D-glucosamine 6-phosphate + H2O <=> D-Glucosamine 6-phosphate + Acetate (R02059, EC 3.5.1.25). Catalysed by N-acetylglucosamine-6-phosphate deacetylase: BAQ53_18820.
* N-Acetyl-D-glucosamine => N-Acetyl-D-glucosamine 6-phosphate. Protein N(pi)-phospho-L-histidine + N-Acetyl-D-glucosamine <=> Protein histidine + N-Acetyl-D-glucosamine 6-phosphate (R05199, EC 2.7.1.193). Catalysed by sugar PTS system EIIA component: BAQ53_24965.
* N-Acetylmuramate => N-Acetylmuramic acid 6-phosphate. N-Acetylmuramate + Protein N(pi)-phospho-L-histidine <=> N-Acetylmuramic acid 6-phosphate + Protein histidine (R08559, EC 2.7.1.192). Catalysed by sugar PTS system EIIA component: BAQ53_24965.
* D-Glucose 1-phosphate <=> ADP-glucose. ATP + D-Glucose 1-phosphate <=> Diphosphate + ADP-glucose (R00948, EC 2.7.7.27). Catalysed by glucose-1-phosphate adenylyltransferase: BAQ53_22825.
* D-Glucose 1-phosphate <=> CDP-glucose. CTP + D-Glucose 1-phosphate <=> Diphosphate + CDP-glucose (R00956, EC 2.7.7.33). Catalysed by glucose-1-phosphate cytidylyltransferase: BAQ53_15455.
* D-Glucose => alpha-D-Glucose 6-phosphate. Protein N(pi)-phospho-L-histidine + D-Glucose <=> Protein histidine + alpha-D-Glucose 6-phosphate (R02738, EC 2.7.1.199). Catalysed by sugar PTS system EIIA component: BAQ53_24965; glucose PTS system EIICBA or EIICB component: BAQ53_18795.

The pathway described above: Amino sugar and nucleotide sugar metabolism - Bacillus sp. B25(2016b)
KEGG pathway babz00520
Class: Metabolism > Glycan biosynthesis and metabolism

## Modules complete in this genome
* UDP-Glc biosynthesis, Glc => UDP-Glc (M00549)
* UDP-GlcNAc biosynthesis, prokaryotes, Fru-6P => UDP-GlcNAc (M00909)
* UDP-MurNAc biosynthesis, Fru-6P => UDP-MurNAc (M00995)
